Cell wall biosynthesis in Subdoligranulum variabile DSM 15176
Subsystem of Subdoligranulum variabile DSM 15176 (cgj-tang/MAMBO_MCMC_run), a genome-scale metabolic model of Subdoligranulum variabile DSM 15176. It holds 6 reactions and 12 genes.
The model file names no subsystems; reactions are grouped by the subsystem or pathway that their identifiers have in BiGG, VMH, KEGG or MetaCyc, so a group may be only a fragment of its pathway.

- Glycerol 3-phosphate + fa6coa,Iso-C16:0 CoA Isohexadecanoyl-CoA <=> 1-hexadecanoyl-sn-glycerol 3-phosphate + CoA in the cytosol. Hexadecanoyl(palmitoyl)-glycerol-3-phosphate O-acyltransferase, encoded by (0000000.0.peg.1154 and 0000000.0.peg.5014) or (0000000.0.peg.1154 and 0000000.0.peg.901) or (0000000.0.peg.4108 and 0000000.0.peg.5014) or (0000000.0.peg.4108 and 0000000.0.peg.901).
- Peptidoglycan polymer (n-1 subunits) + H+ + Undecaprenyl-diphospho-N-acetylmuramoyl-(N-acetylglucosamine)-L-ala-D-glu-meso-2,6-diaminopimeloyl-D-ala-D-ala => Peptidoglycan polymer (n subunits) + CO2 + Undecaprenyl diphosphate in the cytosol. Peptidoglycan subunit synthesis, encoded by 0000000.0.peg.1289 or 0000000.0.peg.2575 or 0000000.0.peg.3311 or 0000000.0.peg.4362.
- Glycerol 3-phosphate + Tetradecanoyl-CoA (n-C14:0CoA) <=> 1-tetradecanoyl-sn-glycerol 3-phosphate + CoA in the cytosol. Tetradecanoyl-CoA(myristoyl)-glycerol-3-phosphate O-acyltransferase, encoded by (0000000.0.peg.1154 and 0000000.0.peg.5014) or (0000000.0.peg.1154 and 0000000.0.peg.901) or (0000000.0.peg.4108 and 0000000.0.peg.5014) or (0000000.0.peg.4108 and 0000000.0.peg.901).
- Peptidoglycan polymer (n-1 subunits) + Prenol-45n teichoic acid-alanine substituted <=> glycerol teichoic acid (n=45), linked, D-ala substituted + Undecaprenyl phosphate in the cytosol. Teichoic acid D-alanine substituted export, encoded by 0000000.0.peg.1632 or 0000000.0.peg.2502 or 0000000.0.peg.3238 or 0000000.0.peg.4687.
- Peptidoglycan polymer (n-1 subunits) + Prenol-45n teichoic acid-glucose substituted <=> glycerol teichoic acid (n=45), linked, glucose substituted + Undecaprenyl phosphate in the cytosol. Teichoic acid glucose substituted export, encoded by 0000000.0.peg.1632 or 0000000.0.peg.2502 or 0000000.0.peg.3238 or 0000000.0.peg.4687.
- Peptidoglycan polymer (n-1 subunits) + Prenol-45n teichoic acid <=> glycerol teichoic acid (n=45), linked, unsubstituted + Undecaprenyl phosphate in the cytosol. Teichoic acid unsubstituted export, encoded by 0000000.0.peg.1632 or 0000000.0.peg.2502 or 0000000.0.peg.3238 or 0000000.0.peg.4687.